KBase model GCF_001854245.1: genome-scale metabolic model of Desulfococcus multivorans

The model has 1104 reactions, 1072 metabolites and 833 genes. Metabolites by compartment: cytosol 979, extracellular space 93.
The model file names no subsystems; reactions are grouped by the subsystem or pathway that their identifiers have in BiGG, VMH, KEGG or MetaCyc, so a group may be only a fragment of its pathway.

Subsystems (reactions, genes):
- Reactions with no subsystem: 208, 209
- Glycerophospholipid metabolism: 98, 13
- Exchange and demand reactions: 95, 0
- Transport: 56, 53
- Purine metabolism: 49, 40
- Transport, Inner Membrane: 33, 38
- Porphyrin and chlorophyll metabolism: 32, 21
- Pyrimidine metabolism: 29, 30
- Fatty acid biosynthesis: 21, 27
- Glycine, serine and threonine metabolism: 20, 26
- Glycolysis / Gluconeogenesis: 19, 37
- Arginine and proline metabolism: 19, 18
- Phenylalanine, tyrosine and tryptophan biosynthesis: 19, 22
- Lipopolysaccharide biosynthesis: 18, 12
- Fatty acid elongation: 17, 19
- Alanine, aspartate and glutamate metabolism: 15, 33
- Histidine metabolism: 14, 14
- Folate biosynthesis: 13, 7
- Nicotinate and nicotinamide metabolism: 13, 14
- Terpenoid backbone biosynthesis: 12, 7
- Valine, leucine and isoleucine degradation: 12, 27
- Ubiquinone and other terpenoid-quinone biosynthesis: 12, 11
- Cysteine and methionine metabolism: 11, 13
- Oxidative Phosphorylation: 11, 19
- Citrate cycle (TCA cycle): 11, 11
- Pantothenate and CoA biosynthesis: 11, 9
- Lipopolysaccharide Biosynthesis / Recycling: 10, 1
- Glyoxylate and dicarboxylate metabolism: 9, 10
- Riboflavin metabolism: 9, 5
- One carbon pool by folate: 9, 7
- Amino sugar and nucleotide sugar metabolism: 9, 9
- Pyruvate metabolism: 9, 13
- Valine, leucine and isoleucine biosynthesis: 8, 6
- Lysine biosynthesis: 8, 6
- Peptidoglycan biosynthesis: 7, 5
- Inorganic Ion Transport and Metabolism: 7, 14
- Pentose phosphate pathway: 7, 7
- Streptomycin biosynthesis: 6, 11
- Vitamin B6 metabolism: 6, 7
- Thiamine metabolism: 6, 6
- Fructose and mannose metabolism: 5, 5
- Starch and sucrose metabolism: 5, 3
- Fatty Acid Degradation: 5, 20
- Propanoate metabolism: 5, 10
- Benzoate degradation: 4, 11
- Phenylalanine metabolism: 4, 9
- Cofactor and Prosthetic Group Biosynthesis: 4, 5
- Lysine degradation: 4, 15
- Methane metabolism: 3, 8
- beta-Alanine metabolism: 3, 7
- D-Glutamine and D-glutamate metabolism: 3, 4
- Transport, extracellular: 3, 2
- Biosynthesis of siderophore group nonribosomal peptides: 2, 2
- glycerol-3-phosphate to cytochrome bo oxidase electron transfer: 2, 1
- Nitrogen metabolism: 2, 2
- Inositol phosphate metabolism: 2, 1
- Naphthalene degradation: 2, 3
- Galactose metabolism: 2, 4
- superpathway of chorismate metabolism: 2, 1
- Alternate Carbon Metabolism: 2, 3
- Butanoate metabolism: 2, 18
- Citric Acid Cycle: 2, 2
- Lipid A-core biosynthesis (E. coli K-12): 2, 3
- Glutathione metabolism: 2, 4
- adenosylcobalamin biosynthesis II (aerobic): 2, 1
- D-Alanine metabolism: 2, 1
- aerobic respiration I (cytochrome c): 2, 4
- Glycerolipid metabolism: 2, 6
- long-chain fatty acid activation: 2, 15
- Fatty Acid Metabolism: 2, 0
- superpathway of (Kdo)2-lipid A biosynthesis: 1, 1
- Tyrosine metabolism: 1, 1
- Cysteine Metabolism: 1, 2
- Transport, Vacuolar: 1, 0
- Purine and Pyrimidine Biosynthesis: 1, 4
- poly(ribitol phosphate) wall teichoic acid biosynthesis I (B. subtilis): 1, 2
- Cyanoamino acid metabolism: 1, 1
- Sulfur metabolism: 1, 2
- superpathway of phospholipid biosynthesis I (bacteria): 1, 2
- Peptidoglycan Metabolism: 1, 2
- Aminobenzoate degradation: 1, 1
- Pentose and glucuronate interconversions: 1, 1
- Lipoic acid metabolism: 1, 1
- superoxide radicals degradation: 1, 1
- choline-O-sulfate degradation: 1, 1
- Oxidoreduction of electron transfer metabolites: 1, 14
- rubber biosynthesis: 1, 1
- Alanine and Aspartate Metabolism: 1, 1
- ATP biosynthesis: 1, 9
- acetoin degradation: 1, 2
- enterobacterial common antigen biosynthesis: 1, 1
- Selenocompound metabolism: 1, 3
- Carbon fixation in photosynthetic organisms: 1, 1
- Synthesis and degradation of ketone bodies: 1, 3
- Valine, leucine, and isoleucine metabolism: 1, 5
- Central Metabolism: 1, 16
- Carbon fixation pathways in prokaryotes: 1, 2
- superpathway of cytosolic glycolysis (plants), pyruvate dehydrogenase and TCA cycle: 1, 3
- Channel-type facilitator: 1, 9
- Styrene degradation: 1, 1
- Nucleotide Metabolism: 1, 1
- arsenic detoxification (mammals): 1, 1
- superpathway of histidine, purine, and pyrimidine biosynthesis: 1, 4
- Biotin metabolism: 1, 1
- Transport, Outer Membrane Porin: 1, 3
- Tryptophan metabolism: 1, 1
- sedoheptulose bisphosphate bypass: 1, 1
- Fatty acid activation: 1, 15
- L-leucine degradation I: 1, 0
- L-lysine biosynthesis I: 1, 0
- Toluene degradation: 1, 0
- Teichoic acid biosynthesis: 1, 0

Biomass reaction GramNegativeBiomass auto biomass: 35.5403 H2O + 40.1102 ATP + 0.00309647 NAD + 0.00309647 NADP + 0.00309647 CoA + 0.00309647 FAD + 0.00309647 Pyridoxal phosphate + 0.00309647 S-Adenosyl-L-methionine + 0.219088 L-Glutamate + 0.00309647 Heme + 0.00309647 Mn2+ + 0.50987 Glycine + 0.00309647 Zn2+ + 0.427934 L-Alanine + 0.135407 GTP + 0.285438 L-Lysine + 0.200831 L-Aspartate + 0.00309647 GSH + 0.00309647 Sulfate + 0.246697 L-Arginine + 0.0841036 CTP + 0.219088 L-Glutamine + 0.179456 L-Serine + 0.00309647 TPP + 0.00309647 Cu2+ + 0.127801 L-Methionine + 0.0908319 UTP + 0.00309647 Ca2+ + 0.0472019 L-Tryptophan + 0.154519 L-Phenylalanine + 0.120677 L-Tyrosine + 0.0761465 L-Cysteine + 0.00309647 Tetrahydrofolate + 0.00309647 Cl- + 0.375389 L-Leucine + 0.0138409 dATP + 0.00309647 Putrescine + 0.0792636 L-Histidine + 0.184355 L-Proline + 0.200831 L-Asparagine + 0.00309647 Co2+ + 0.352233 L-Valine + 0.211073 L-Threonine + 0.00309647 Calomide + 0.00309647 10-Formyltetrahydrofolate + 0.00309647 K+ + 0.00309647 Riboflavin + 0.0181982 dGTP + 0.00309647 Mg + 0.00309647 Spermidine + 0.241799 L-Isoleucine + 0.00309647 5-Methyltetrahydrofolate + 0.0181982 dCTP + 0.0138409 TTP + 0.00309647 Siroheme + 0.0250106 Bactoprenyl diphosphate + 0.00309647 Fe2+ + 0.00309647 fe3 + 0.00309647 ACP + 0.00309647 2-Demethylmenaquinone 8 + 0.0250106 core oligosaccharide lipid A + 0.00309647 Menaquinone 8 + 0.010648 phosphatidylethanolamine dioctadecanoyl + 0.010648 Phosphatidylglycerol dioctadecanoyl + 0.00309647 Ubiquinone-8 + 0.0250106 Peptidoglycan polymer (n subunits) + 0.010648 Diisoheptadecanoylphosphatidylethanolamine + 0.010648 Dianteisoheptadecanoylphosphatidylethanolamine + 0.010648 Diisoheptadecanoylphosphatidylglycerol + 0.010648 Dianteisoheptadecanoylphosphatidylglycerol + 0.010648 Stearoylcardiolipin (B. subtilis) + 0.010648 Isoheptadecanoylcardiolipin (B. subtilis) + 0.010648 Anteisoheptadecanoylcardiolipin (B. subtilis) + Protein biosynthesis + DNA replication + RNA transcription => 40 ADP + 39.9969 Phosphate + 0.484596 PPi + 40 H+ + 0.00309647 Dimethylbenzimidazole + 0.00309647 Cobinamide + Biomass + 0.00309647 apo-ACP + 0.0250106 Peptidoglycan polymer (n-1 subunits)